A KEGG organism pathway
Organism: Halanaeroarchaeum sulfurireducens M27-SA2 (Prokaryotes > Archaea > Methanobacteriota > Halanaeroarchaeum)
Derived from the reference map by orthology, which does not show that the pathway is active here.

Reaction sequence 1
(1) 3-Methyl-2-oxobutanoic acid => 2-Dehydropantoate. 5,10-Methylenetetrahydrofolate + 3-Methyl-2-oxobutanoic acid + H2O <=> Tetrahydrofolate + 2-Dehydropantoate (R01226, EC 2.1.2.11). Catalysed by 3-methyl-2-oxobutanoate hydroxymethyltransferase: panB (HLASA_1415).
(2) 2-Dehydropantoate => (R)-Pantoate. (R)-Pantoate + NADP+ <=> 2-Dehydropantoate + NADPH + H+ (R02472, EC 1.1.1.169). Catalysed by 2-dehydropantoate 2-reductase: apbA (HLASA_1178), HLASA_1277.
(3) (R)-Pantoate => (R)-4-Phosphopantoate. ATP + (R)-Pantoate <=> ADP + (R)-4-Phosphopantoate (R09378, EC 2.7.1.169). Catalysed by pantoate kinase: HLASA_0577.
(4) (R)-4-Phosphopantoate => D-4'-Phosphopantothenate. ATP + (R)-4-Phosphopantoate + beta-Alanine <=> AMP + Diphosphate + D-4'-Phosphopantothenate (R09379, EC 6.3.2.36). Catalysed by 4-phosphopantoate---beta-alanine ligase: HLASA_0575.
(5) D-4'-Phosphopantothenate => (R)-4'-Phosphopantothenoyl-L-cysteine. CTP + D-4'-Phosphopantothenate + L-Cysteine <=> CMP + Diphosphate + (R)-4'-Phosphopantothenoyl-L-cysteine (R04231, EC 6.3.2.5). Catalysed by phosphopantothenoylcysteine decarboxylase / phosphopantothenate---cysteine ligase: dfp (HLASA_0818).
(6) (R)-4'-Phosphopantothenoyl-L-cysteine => Pantetheine 4'-phosphate. (R)-4'-Phosphopantothenoyl-L-cysteine <=> Pantetheine 4'-phosphate + CO2 (R03269, EC 4.1.1.36). Catalysed by phosphopantothenoylcysteine decarboxylase / phosphopantothenate---cysteine ligase: dfp.
(7) Pantetheine 4'-phosphate => Dephospho-CoA. ATP + Pantetheine 4'-phosphate <=> Diphosphate + Dephospho-CoA (R03035, EC 2.7.7.3). Catalysed by pantetheine-phosphate adenylyltransferase: coaD (HLASA_1605).
(8) Dephospho-CoA => CoA. GTP + Dephospho-CoA <=> GDP + CoA (R12608, EC 2.7.1.237). Catalysed by GTP-dependent dephospho-CoA kinase: HLASA_1969.

Reaction sequence 2
(1) L-Glutamine => Carbamoyl phosphate. 2 ATP + L-Glutamine + HCO3- + H2O <=> 2 ADP + Orthophosphate + L-Glutamate + Carbamoyl phosphate (R00575, EC 6.3.5.5). Catalysed by carbamoyl-phosphate synthase large subunit: carB (HLASA_1865); carbamoyl-phosphate synthase small subunit: carA (HLASA_1868).
(2) Carbamoyl phosphate => N-Carbamoyl-L-aspartate. Carbamoyl phosphate + L-Aspartate <=> Orthophosphate + N-Carbamoyl-L-aspartate (R01397, EC 2.1.3.2). Catalysed by aspartate carbamoyltransferase catalytic subunit: pyrB (HLASA_1579); aspartate carbamoyltransferase regulatory subunit: pyrI (HLASA_1580).
(3) N-Carbamoyl-L-aspartate => (S)-Dihydroorotate. (S)-Dihydroorotate + H2O <=> N-Carbamoyl-L-aspartate (R01993, EC 3.5.2.3). Catalysed by dihydroorotase: pyrC (HLASA_0261).
(4) (S)-Dihydroorotate => Orotate. (S)-Dihydroorotate + Quinone <=> Orotate + Hydroquinone (R01868, EC 1.3.5.2). Catalysed by dihydroorotate dehydrogenase: pyrD (HLASA_2059).
(5) Orotate + 5-Phospho-alpha-D-ribose 1-diphosphate => Orotidine 5'-phosphate. Orotidine 5'-phosphate + Diphosphate <=> Orotate + 5-Phospho-alpha-D-ribose 1-diphosphate (R01870, EC 2.4.2.10). Catalysed by orotate phosphoribosyltransferase: pyrE2 (HLASA_0225).
(6) Orotidine 5'-phosphate => UMP. Orotidine 5'-phosphate <=> UMP + CO2 (R00965, EC 4.1.1.23). Catalysed by orotidine-5'-phosphate decarboxylase: HLASA_1796.

Reaction sequence 3
(1) 5-Amino-6-(1-D-ribitylamino)uracil => 5-Amino-5-(4-hydroxybenzyl)-6-(D-ribitylimino)-5,6-dihydrouracil. 5-Amino-6-(1-D-ribitylamino)uracil + L-Tyrosine + S-Adenosyl-L-methionine <=> 5-Amino-5-(4-hydroxybenzyl)-6-(D-ribitylimino)-5,6-dihydrouracil + Iminoglycine + L-Methionine + 5'-Deoxyadenosine (R12161, EC 2.5.1.147). Catalysed by 5-amino-6-(D-ribitylamino)uracil---L-tyrosine 4-hydroxyphenyl transferase: HLASA_1938.
(2) 5-Amino-5-(4-hydroxybenzyl)-6-(D-ribitylimino)-5,6-dihydrouracil => 7,8-Didemethyl-8-hydroxy-5-deazariboflavin. 5-Amino-5-(4-hydroxybenzyl)-6-(D-ribitylimino)-5,6-dihydrouracil + S-Adenosyl-L-methionine <=> 7,8-Didemethyl-8-hydroxy-5-deazariboflavin + Ammonia + L-Methionine + 5'-Deoxyadenosine (R12162, EC 4.3.1.32). Catalysed by 7,8-didemethyl-8-hydroxy-5-deazariboflavin synthase: HLASA_1936.
(3) New starting compound: (2S)-2-Phospholactate => (2S)-Lactyl-2-diphospho-5'-guanosine. (2S)-2-Phospholactate + GTP <=> (2S)-Lactyl-2-diphospho-5'-guanosine + Diphosphate (R09397, EC 2.7.7.68). Catalysed by 2-phospho-L-lactate/phosphoenolpyruvate guanylyltransferase: HLASA_1935.
(4) (2S)-Lactyl-2-diphospho-5'-guanosine + 7,8-Didemethyl-8-hydroxy-5-deazariboflavin => Coenzyme F420-0. 7,8-Didemethyl-8-hydroxy-5-deazariboflavin + (2S)-Lactyl-2-diphospho-5'-guanosine <=> Coenzyme F420-0 + GMP (R09398, EC 2.7.8.28). Catalysed by LPPG:FO 2-phospho-L-lactate transferase: HLASA_1678.
(5) Coenzyme F420-0 => Coenzyme F420-1. Coenzyme F420-0 + GTP + L-Glutamate <=> Coenzyme F420-1 + GDP + Orthophosphate (R09399, EC 6.3.2.31). Catalysed by coenzyme F420-0:L-glutamate ligase / coenzyme F420-1:gamma-L-glutamate ligase: HLASA_0414, HLASA_1117.
(6) Coenzyme F420-1 => Coenzyme F420. Coenzyme F420-1 + GTP + L-Glutamate <=> Coenzyme F420 + GDP + Orthophosphate (R09400, EC 6.3.2.34). Catalysed by coenzyme F420-0:L-glutamate ligase / coenzyme F420-1:gamma-L-glutamate ligase: HLASA_0414, HLASA_1117.

Reaction sequence 4
(1) UMP <=> UDP. ATP + UMP <=> ADP + UDP (R00158, EC 2.7.4.22). Catalysed by uridylate kinase: pyrH (HLASA_1952).
(2) UDP <=> UTP. ATP + UDP <=> ADP + UTP (R00156, EC 2.7.4.6). Catalysed by nucleoside-diphosphate kinase: ndk (HLASA_1427).
(3) UTP => CTP. ATP + UTP + Ammonia <=> ADP + Orthophosphate + CTP (R00571, EC 6.3.4.2). Catalysed by CTP synthase: pyrG (HLASA_1887). Alternatively: ATP + UTP + L-Glutamine + H2O <=> ADP + Orthophosphate + CTP + L-Glutamate (R00573, EC 6.3.4.2). Catalysed by CTP synthase: pyrG.
(4) CTP <=> CDP. ATP + CDP <=> ADP + CTP (R00570, EC 2.7.4.6). Catalysed by nucleoside-diphosphate kinase: ndk.

Reaction sequence 5
(1) GTP => (8S)-3',8-Cyclo-7,8-dihydroguanosine 5'-triphosphate. GTP + S-Adenosyl-L-methionine + Reduced acceptor <=> (8S)-3',8-Cyclo-7,8-dihydroguanosine 5'-triphosphate + 5'-Deoxyadenosine + L-Methionine + Acceptor (R09394, EC 4.1.99.22). Catalysed by GTP 3',8-cyclase: moaA (HLASA_1454).
(2) (8S)-3',8-Cyclo-7,8-dihydroguanosine 5'-triphosphate => Precursor Z. (8S)-3',8-Cyclo-7,8-dihydroguanosine 5'-triphosphate + H2O <=> Precursor Z + Diphosphate (R11372, EC 4.6.1.17). Catalysed by cyclic pyranopterin monophosphate synthase: HLASA_1591.
(3) Precursor Z => Molybdopterin. Precursor Z + 2 Thiocarboxy-[sulfur-carrier protein] <=> Molybdopterin + 2 Sulfur-carrier protein (R09395, EC 2.8.1.12). Catalysed by molybdopterin synthase catalytic subunit: HLASA_1951.
(4) Molybdopterin => Adenylated molybdopterin. ATP + Molybdopterin <=> Diphosphate + Adenylated molybdopterin (R09726, EC 2.7.7.75). Catalysed by molybdopterin adenylyltransferase: moaB (HLASA_1872).
(5) Adenylated molybdopterin => Molybdoenzyme molybdenum cofactor. Adenylated molybdopterin + Molybdate <=> Molybdoenzyme molybdenum cofactor + AMP + H2O (R09735, EC 2.10.1.1). Catalysed by molybdopterin molybdotransferase: moeA1 (HLASA_1037), moeA2 (HLASA_1038).

Reaction sequence 6 (genes listed for only part of it)
(1) Glycine + NAD+ => ADP-5-ethyl-4-methylthiazole-2-carboxylate. NAD+ + Glycine + Hydrogen sulfide <=> Nicotinamide + ADP-5-ethyl-4-methylthiazole-2-carboxylate + 3 H2O (R12026, EC 2.4.2.59). Catalysed by sulfide-dependent adenosine diphosphate thiazole synthase: HLASA_0330.
(2) ADP-5-ethyl-4-methylthiazole-2-carboxylate => 2-(2-Carboxy-4-methylthiazol-5-yl)ethyl phosphate. Reaction R10711. No gene is listed for this step.
(3) New starting compound: Aminoimidazole ribotide => 4-Amino-2-methyl-5-(phosphooxymethyl)pyrimidine. Aminoimidazole ribotide + S-Adenosyl-L-methionine <=> 4-Amino-2-methyl-5-(phosphooxymethyl)pyrimidine + 5'-Deoxyadenosine + L-Methionine + Formate + CO (R03472, EC 4.1.99.17). Catalysed by phosphomethylpyrimidine synthase: thiC (HLASA_2060).
(4) 4-Amino-2-methyl-5-(phosphooxymethyl)pyrimidine => 4-Amino-5-hydroxymethyl-2-methylpyrimidine diphosphate. ATP + 4-Amino-2-methyl-5-(phosphooxymethyl)pyrimidine <=> ADP + 4-Amino-5-hydroxymethyl-2-methylpyrimidine diphosphate (R04509, EC 2.7.4.7). Catalysed by hydroxymethylpyrimidine kinase / phosphomethylpyrimidine kinase / thiamine-phosphate diphosphorylase: thiD2 (HLASA_1490).
(5) 4-Amino-5-hydroxymethyl-2-methylpyrimidine diphosphate + 2-(2-Carboxy-4-methylthiazol-5-yl)ethyl phosphate => Thiamin monophosphate. 4-Amino-5-hydroxymethyl-2-methylpyrimidine diphosphate + 2-(2-Carboxy-4-methylthiazol-5-yl)ethyl phosphate <=> Thiamin monophosphate + Diphosphate + CO2 (R10712, EC 2.5.1.3). Catalysed by thiamine-phosphate pyrophosphorylase: thiE (HLASA_1488); hydroxymethylpyrimidine kinase / phosphomethylpyrimidine kinase / thiamine-phosphate diphosphorylase: thiD2.
(6) Thiamin monophosphate => Thiamin diphosphate. ATP + Thiamin monophosphate <=> ADP + Thiamin diphosphate (R00617, EC 2.7.4.16). Catalysed by thiamine-monophosphate kinase: thiL (HLASA_0193).

Reaction sequence 7
(1) IMP => N6-(1,2-Dicarboxyethyl)-AMP. GTP + IMP + L-Aspartate <=> GDP + Orthophosphate + N6-(1,2-Dicarboxyethyl)-AMP (R01135, EC 6.3.4.4). Catalysed by adenylosuccinate synthase: purA (HLASA_1289).
(2) N6-(1,2-Dicarboxyethyl)-AMP => AMP. N6-(1,2-Dicarboxyethyl)-AMP <=> Fumarate + AMP (R01083, EC 4.3.2.2). Catalysed by adenylosuccinate lyase: purB (HLASA_0709).
(3) AMP => ADP. ATP + AMP <=> 2 ADP (R00127, EC 2.7.4.3). Catalysed by adenylate kinase: adk (HLASA_1746); adenylate kinase: HLASA_1536.
(4) ADP => ATP. ATP + NDP <=> ADP + Nucleoside triphosphate (R00331, EC 2.7.4.6). Catalysed by nucleoside-diphosphate kinase: ndk.

Reaction sequence 8
(1) Tetrahydrofolate => 5,10-Methylenetetrahydrofolate. 5,10-Methylenetetrahydrofolate + Glycine + H2O <=> Tetrahydrofolate + L-Serine (R00945, EC 2.1.2.1). Catalysed by glycine hydroxymethyltransferase: glyA (HLASA_1378).
(2) 5,10-Methylenetetrahydrofolate <=> 5,10-Methenyltetrahydrofolate. 5,10-Methylenetetrahydrofolate + NADP+ <=> 5,10-Methenyltetrahydrofolate + NADPH (R01220, EC 1.5.1.5). Catalysed by methylenetetrahydrofolate dehydrogenase (NADP+) / methenyltetrahydrofolate cyclohydrolase: folD (HLASA_1379).
(3) 5,10-Methenyltetrahydrofolate <=> 10-Formyltetrahydrofolate. 5,10-Methenyltetrahydrofolate + H2O <=> 10-Formyltetrahydrofolate + H+ (R01655, EC 3.5.4.9). Catalysed by methylenetetrahydrofolate dehydrogenase (NADP+) / methenyltetrahydrofolate cyclohydrolase: folD.
(4) 10-Formyltetrahydrofolate => Tetrahydrofolate. Tetrahydrofolate + Formate + ATP <=> ADP + Orthophosphate + 10-Formyltetrahydrofolate (R00943, EC 6.3.4.3). Catalysed by formate--tetrahydrofolate ligase: HLASA_2083.

Reaction sequence 9 (genes listed for only part of it)
(1) L-Glutamate => L-Glutamyl-tRNA(Glu). tRNA(Glu) + L-Glutamate + ATP <=> L-Glutamyl-tRNA(Glu) + Diphosphate + AMP (R05578, EC 6.1.1.17). Catalysed by glutamyl-tRNA synthetase: gltX (HLASA_1433).
(2) L-Glutamyl-tRNA(Glu) => (S)-4-Amino-5-oxopentanoate. L-Glutamyl-tRNA(Glu) + NADPH + H+ <=> (S)-4-Amino-5-oxopentanoate + tRNA(Glu) + NADP+ (R04109, EC 1.2.1.70). Catalysed by glutamyl-tRNA reductase: hemA (HLASA_1834).
(3) (S)-4-Amino-5-oxopentanoate => 5-Aminolevulinate. 5-Aminolevulinate <=> (S)-4-Amino-5-oxopentanoate (R02272, EC 5.4.3.8). Catalysed by glutamate-1-semialdehyde 2,1-aminomutase: hemL (HLASA_0077).
(4) 5-Aminolevulinate => Porphobilinogen. 2 5-Aminolevulinate <=> Porphobilinogen + 2 H2O (R00036, EC 4.2.1.24). Catalysed by porphobilinogen synthase: hemB (HLASA_0087).
(5) Porphobilinogen => Hydroxymethylbilane. 4 Porphobilinogen + H2O <=> Hydroxymethylbilane + 4 Ammonia (R00084, EC 2.5.1.61). Catalysed by hydroxymethylbilane synthase: hemC (HLASA_0075).
(6) Hydroxymethylbilane => Uroporphyrinogen III. Hydroxymethylbilane <=> Uroporphyrinogen III + H2O (R03165, EC 4.2.1.75). Catalysed by uroporphyrinogen-III synthase: hemD (HLASA_0074).
(7) Uroporphyrinogen III => Coproporphyrinogen III. Uroporphyrinogen III <=> Coproporphyrinogen III + 4 CO2 (R03197, EC 4.1.1.37). Catalysed by uroporphyrinogen decarboxylase: hemE (HLASA_0706).
(8) Coproporphyrinogen III => Protoporphyrinogen IX. Reaction R03220 or R06895. No gene is listed for this step.
(9) Protoporphyrinogen IX => Protoporphyrin. Protoporphyrinogen IX + 3 Oxygen <=> Protoporphyrin + 3 Hydrogen peroxide (R03222, EC 1.3.3.4). Catalysed by protoporphyrinogen/coproporphyrinogen III oxidase: hemY (HLASA_0987).
(10) Protoporphyrin => Heme. Protoporphyrin + Fe2+ <=> Heme + 2 H+ (R00310, EC 4.98.1.1). Catalysed by protoporphyrin/coproporphyrin ferrochelatase: hemH (HLASA_0707).

Reaction sequence 10
(1) L-Glutamyl-tRNA(Glu) => (S)-4-Amino-5-oxopentanoate. Reaction R04109 (hemA), as in step 2 of reaction sequence 9.
(2) (S)-4-Amino-5-oxopentanoate => 5-Aminolevulinate. Reaction R02272 (hemL), as in step 3 of reaction sequence 9.
(3) 5-Aminolevulinate => Porphobilinogen. Reaction R00036 (hemB), as in step 4 of reaction sequence 9.
(4) Porphobilinogen => Hydroxymethylbilane. Reaction R00084 (hemC), as in step 5 of reaction sequence 9.
(5) Hydroxymethylbilane => Uroporphyrinogen III. Reaction R03165 (hemD), as in step 6 of reaction sequence 9.
(6) Uroporphyrinogen III => Coproporphyrinogen III. Reaction R03197 (hemE), as in step 7 of reaction sequence 9.
(7) Coproporphyrinogen III => Coproporphyrin III. Coproporphyrinogen III + 3 Oxygen <=> Coproporphyrin III + 3 Hydrogen peroxide (R04178, EC 1.3.3.15). Catalysed by protoporphyrinogen/coproporphyrinogen III oxidase: hemY.
(8) Coproporphyrin III => Fe-coproporphyrin III. Fe-coproporphyrin III + 2 H+ <=> Coproporphyrin III + Fe2+ (R11329, EC 4.99.1.9). Catalysed by protoporphyrin/coproporphyrin ferrochelatase: hemH.
(9) Fe-coproporphyrin III => Heme. Fe-coproporphyrin III + 2 Hydrogen peroxide <=> Heme + 2 CO2 + 4 H2O (R11522, EC 1.3.98.5). Catalysed by hydrogen peroxide-dependent heme synthase: HLASA_1955.

Reaction sequence 11 (genes listed for only part of it)
(1) GTP => 2,5-Diamino-6-(5-phospho-D-ribosylamino)pyrimidin-4(3H)-one. Reaction R00425. No gene is listed for this step.
(2) 2,5-Diamino-6-(5-phospho-D-ribosylamino)pyrimidin-4(3H)-one => 2,5-Diamino-6-(5-phospho-D-ribitylamino)pyrimidin-4(3H)-one. 2,5-Diamino-6-(5-phospho-D-ribosylamino)pyrimidin-4(3H)-one + NADH + H+ <=> 2,5-Diamino-6-(5-phospho-D-ribitylamino)pyrimidin-4(3H)-one + NAD+ (R09375, EC 1.1.1.302). Catalysed by 2,5-diamino-6-(ribosylamino)-4(3H)-pyrimidinone 5'-phosphate reductase: ribD1 (HLASA_1642). Alternatively: 2,5-Diamino-6-(5-phospho-D-ribosylamino)pyrimidin-4(3H)-one + NADPH + H+ <=> 2,5-Diamino-6-(5-phospho-D-ribitylamino)pyrimidin-4(3H)-one + NADP+ (R09376, EC 1.1.1.302). Catalysed by 2,5-diamino-6-(ribosylamino)-4(3H)-pyrimidinone 5'-phosphate reductase: ribD1.
(3) 2,5-Diamino-6-(5-phospho-D-ribitylamino)pyrimidin-4(3H)-one => 5-Amino-6-(5'-phospho-D-ribitylamino)uracil. Reaction R09377. No gene is listed for this step.
(4) 5-Amino-6-(5'-phospho-D-ribitylamino)uracil => 5-Amino-6-(1-D-ribitylamino)uracil. 5-Amino-6-(5'-phospho-D-ribitylamino)uracil + H2O <=> 5-Amino-6-(1-D-ribitylamino)uracil + Orthophosphate (R07280, EC 3.1.3.104). Catalysed by FMN hydrolase / 5-amino-6-(5-phospho-D-ribitylamino)uracil phosphatase: hadL (HLASA_0620).
(5) New starting compound: D-Ribulose 5-phosphate => L-3,4-Dihydroxybutan-2-one 4-phosphate. D-Ribulose 5-phosphate <=> L-3,4-Dihydroxybutan-2-one 4-phosphate + Formate (R07281, EC 4.1.99.12). Catalysed by 3,4-dihydroxy 2-butanone 4-phosphate synthase: HLASA_0220.
(6) 5-Amino-6-(1-D-ribitylamino)uracil + L-3,4-Dihydroxybutan-2-one 4-phosphate => 6,7-Dimethyl-8-(D-ribityl)lumazine. 5-Amino-6-(1-D-ribitylamino)uracil + L-3,4-Dihydroxybutan-2-one 4-phosphate <=> 6,7-Dimethyl-8-(D-ribityl)lumazine + 2 H2O + Orthophosphate (R04457, EC 2.5.1.78). Catalysed by 6,7-dimethyl-8-ribityllumazine synthase: ribH (HLASA_1228).
(7) 6,7-Dimethyl-8-(D-ribityl)lumazine => Riboflavin. 2 6,7-Dimethyl-8-(D-ribityl)lumazine <=> Riboflavin + 5-Amino-6-(1-D-ribitylamino)uracil (R00066, EC 2.5.1.9). Catalysed by riboflavin synthase: ribC (HLASA_0380).
(8) Riboflavin => FMN. Reaction R00549. No gene is listed for this step.
(9) FMN => FAD. Reaction R00161. No gene is listed for this step.

Reaction sequence 12 (genes listed for only part of it)
(1) Chorismate <=> Isochorismate (R01717, EC 5.4.4.2). Catalysed by menaquinone-specific isochorismate synthase: menF (HLASA_1294).
(2) Isochorismate => 2-Succinyl-5-enolpyruvyl-6-hydroxy-3-cyclohexene-1-carboxylate. Isochorismate + 2-Oxoglutarate <=> 2-Succinyl-5-enolpyruvyl-6-hydroxy-3-cyclohexene-1-carboxylate + CO2 (R08165, EC 2.2.1.9). Catalysed by 2-succinyl-5-enolpyruvyl-6-hydroxy-3-cyclohexene-1-carboxylate synthase: menD (HLASA_1295).
(3) 2-Succinyl-5-enolpyruvyl-6-hydroxy-3-cyclohexene-1-carboxylate => (1R,6R)-6-Hydroxy-2-succinylcyclohexa-2,4-diene-1-carboxylate. Reaction R08166. No gene is listed for this step.
(4) (1R,6R)-6-Hydroxy-2-succinylcyclohexa-2,4-diene-1-carboxylate => 2-Succinylbenzoate. Reaction R04031. No gene is listed for this step.
(5) 2-Succinylbenzoate => 2-Succinylbenzoyl-CoA. ATP + 2-Succinylbenzoate + CoA <=> AMP + Diphosphate + 2-Succinylbenzoyl-CoA (R04030, EC 6.2.1.26). Catalysed by o-succinylbenzoate---CoA ligase: menE (HLASA_1299).
(6) 2-Succinylbenzoyl-CoA => 1,4-Dihydroxy-2-naphthoyl-CoA. 2-Succinylbenzoyl-CoA <=> 1,4-Dihydroxy-2-naphthoyl-CoA + H2O (R07263, EC 4.1.3.36). Catalysed by naphthoate synthase: menB (HLASA_1296).
(7) 1,4-Dihydroxy-2-naphthoyl-CoA => 1,4-Dihydroxy-2-naphthoate. Reaction R07262. No gene is listed for this step.
(8) 1,4-Dihydroxy-2-naphthoate + all-trans-Polyprenyl diphosphate => Demethylmenaquinol. all-trans-Polyprenyl diphosphate + 1,4-Dihydroxy-2-naphthoate <=> Demethylmenaquinol + Diphosphate + CO2 (R10757, EC 2.5.1.74). Catalysed by 1,4-dihydroxy-2-naphthoate polyprenyltransferase: menA (HLASA_1297).
(9) Demethylmenaquinol => Menaquinol. Reaction R09736. No gene is listed for this step.

Reaction sequence 13 (genes listed for only part of it)
(1) Cob(II)yrinate a,c diamide => Adenosyl cobyrinate a,c diamide. 2 ATP + 2 Cob(II)yrinate a,c diamide + [Reduced NADPH---hemoprotein reductase] <=> 2 Triphosphate + 2 Adenosyl cobyrinate a,c diamide + [Oxidized NADPH---hemoprotein reductase] (R12184, EC 2.5.1.17). Catalysed by cob(I)alamin adenosyltransferase: HLASA_1690; cob(I)alamin adenosyltransferase: cobO (HLASA_1017).
(2) Adenosyl cobyrinate a,c diamide => Adenosyl cobyrinate hexaamide. Adenosyl cobyrinate a,c diamide + 4 L-Glutamine + 4 ATP + 4 H2O <=> Adenosyl cobyrinate hexaamide + 4 L-Glutamate + 4 Orthophosphate + 4 ADP (R05225, EC 6.3.5.10). Catalysed by adenosylcobyric acid synthase: HLASA_0296.
(3) Adenosyl cobyrinate hexaamide => Adenosyl cobinamide. ATP + Adenosyl cobyrinate hexaamide + (R)-1-Aminopropan-2-ol <=> ADP + Orthophosphate + Adenosyl cobinamide (R07302, EC 6.3.1.10). Catalysed by adenosylcobinamide-phosphate synthase: cobD2 (HLASA_0302).
(4) Adenosyl cobinamide => Adenosyl cobinamide phosphate. Reaction R05221 or R06558. No gene is listed for this step.
Alternative to steps 3-4: Adenosyl cobyrinate hexaamide => Adenosyl cobinamide phosphate. Adenosyl cobyrinate hexaamide + D-1-Aminopropan-2-ol O-phosphate + ATP <=> Adenosyl cobinamide phosphate + ADP + Orthophosphate (R06529, EC 6.3.1.10). Catalysed by adenosylcobinamide-phosphate synthase: cobD2.
(5) Adenosyl cobinamide phosphate => Adenosine-GDP-cobinamide. Reaction R05222. No gene is listed for this step.
(6) New starting compound: Dimethylbenzimidazole => N1-(5-Phospho-alpha-D-ribosyl)-5,6-dimethylbenzimidazole. Reaction R04148. No gene is listed for this step.
(7) N1-(5-Phospho-alpha-D-ribosyl)-5,6-dimethylbenzimidazole => alpha-Ribazole. Reaction R04594. No gene is listed for this step.
(8) Adenosine-GDP-cobinamide + alpha-Ribazole => Cobamide coenzyme. Cobamide coenzyme + GMP <=> Adenosine-GDP-cobinamide + alpha-Ribazole (R05223, EC 2.7.8.26). Catalysed by adenosylcobinamide-GDP ribazoletransferase: cobS (HLASA_0301).

Reaction sequence 14 (genes listed for only part of it)
(1) L-Aspartate => Iminoaspartate. L-Aspartate + Oxygen <=> Iminoaspartate + Hydrogen peroxide (R00481, EC 1.4.3.16). Catalysed by L-aspartate oxidase: nadB (HLASA_1022).
(2) Iminoaspartate => Quinolinate. Quinolinate + 2 H2O + Orthophosphate <=> Iminoaspartate + Glycerone phosphate (R04292, EC 2.5.1.72). Catalysed by quinolinate synthase: nadA (HLASA_1023).
(3) Quinolinate => Nicotinate D-ribonucleotide. Nicotinate D-ribonucleotide + Diphosphate + CO2 <=> Quinolinate + 5-Phospho-alpha-D-ribose 1-diphosphate (R03348, EC 2.4.2.19). Catalysed by nicotinate-nucleotide pyrophosphorylase (carboxylating): nadC (HLASA_1021).
(4) Nicotinate D-ribonucleotide => Deamino-NAD+. Reaction R03005. No gene is listed for this step.
(5) Deamino-NAD+ => NAD+. ATP + Deamino-NAD+ + Ammonia <=> AMP + Diphosphate + NAD+ (R00189, EC 6.3.1.5). Catalysed by NAD+ synthase: nadE1 (HLASA_0082), nadE (HLASA_1957).

Reaction sequence 15 (genes listed for only part of it)
(1) L-Valine <=> 3-Methyl-2-oxobutanoic acid. L-Valine + 2-Oxoglutarate <=> 3-Methyl-2-oxobutanoic acid + L-Glutamate (R01214, EC 2.6.1.42). Catalysed by branched-chain amino acid aminotransferase: ilvE (HLASA_0222), pabC (HLASA_1863).
(2) 3-Methyl-2-oxobutanoic acid => 2-Dehydropantoate. Reaction R01226 (panB), as in step 1 of reaction sequence 1.
(3) 2-Dehydropantoate => (R)-Pantoate. Reaction R02472 (apbA, HLASA_1277), as in step 2 of reaction sequence 1.
(4) New starting compound: L-Aspartate => beta-Alanine. L-Aspartate <=> beta-Alanine + CO2 (R00489, EC 4.1.1.11). Catalysed by tyrosine decarboxylase / aspartate 1-decarboxylase: gadD (HLASA_0638).
(5) (R)-Pantoate + beta-Alanine => Pantothenate. Reaction R02473. No gene is listed for this step.

Further reactions
3-Ketoglutaryl-[acp] methyl ester => 3-Hydroxyglutaryl-[acp] methyl ester. 3-Ketoglutaryl-[acp] methyl ester + NADPH + H+ <=> 3-Hydroxyglutaryl-[acp] methyl ester + NADP+ (R10116, EC 1.1.1.100). Catalysed by 3-oxoacyl-[acyl-carrier protein] reductase: fabG1 (HLASA_0375), fabG2 (HLASA_1015), fabG3 (HLASA_1545), HLASA_2121.
3-Ketopimeloyl-[acp] methyl ester => 3-Hydroxypimeloyl-[acp] methyl ester. 3-Ketopimeloyl-[acp] methyl ester + NADPH + H+ <=> 3-Hydroxypimeloyl-[acp] methyl ester + NADP+ (R10120, EC 1.1.1.100). Catalysed by 3-oxoacyl-[acyl-carrier protein] reductase: fabG1, fabG2, fabG3, HLASA_2121.
Adenylyl-[sulfur-carrier protein] => Thiocarboxy-[sulfur-carrier protein]. [Enzyme]-S-sulfanylcysteine + Adenylyl-[sulfur-carrier protein] + Reduced acceptor <=> AMP + Thiocarboxy-[sulfur-carrier protein] + [Enzyme]-cysteine + Acceptor (R07461, EC 2.8.1.4). Catalysed by tRNA uracil 4-sulfurtransferase: thiI (HLASA_1572).
4-Hydroxy-3-polyprenylbenzoate => 2-Polyprenylphenol. 2-Polyprenylphenol + CO2 <=> 4-Hydroxy-3-polyprenylbenzoate (R04985, EC 4.1.1.98). Catalysed by flavin prenyltransferase: ubiX (HLASA_0829).
6-(Hydroxymethyl)-7,8-dihydropterin => Dihydropteroate. 6-(Hydroxymethyl)-7,8-dihydropterin + 4-Aminobenzoate <=> Dihydropteroate + H2O (R03066, EC 2.5.1.15). Catalysed by dihydropteroate synthase: HLASA_1084.
6-Hydroxymethyl-7,8-dihydropterin diphosphate => Dihydropteroate. 6-Hydroxymethyl-7,8-dihydropterin diphosphate + 4-Aminobenzoate <=> Diphosphate + Dihydropteroate (R03067, EC 2.5.1.15). Catalysed by dihydropteroate synthase: HLASA_1084.
D-Glucose 1-phosphate => UDP-glucose. UTP + D-Glucose 1-phosphate <=> Diphosphate + UDP-glucose (R00289, EC 2.7.7.9). Catalysed by UTP--glucose-1-phosphate uridylyltransferase: galU (HLASA_0931).
UDP-glucose => UDP-glucuronate. UDP-glucose + H2O + 2 NAD+ <=> UDP-glucuronate + 2 NADH + 2 H+ (R00286, EC 1.1.1.22). Catalysed by UDPglucose 6-dehydrogenase: ugd2 (HLASA_1540).
L-Tyrosine => Tyramine. L-Tyrosine <=> Tyramine + CO2 (R00736, EC 4.1.1.25). Catalysed by tyrosine decarboxylase / aspartate 1-decarboxylase: gadD.
Fe-coproporphyrin III => Heme. Fe-coproporphyrin III + 2 S-Adenosyl-L-methionine <=> Heme + 2 CO2 + 2 5'-Deoxyadenosine + 2 L-Methionine (R12002, EC 1.3.98.6). Catalysed by AdoMet-dependent heme synthase: HLASA_0169.
Dihydrolipoylprotein => Enzyme N6-(dihydrolipoyl)lysine. Dihydrolipoylprotein + Lipoyl-carrier protein E2 <=> Glycine cleavage system H + Enzyme N6-(dihydrolipoyl)lysine (R12432, EC 2.3.1.204). Catalysed by lipoyl-[GcvH]:protein N-lipoyltransferase: lplA (HLASA_0262).
D-Ribose 5-phosphate + D-Glyceraldehyde 3-phosphate + L-Glutamine => Pyridoxal phosphate. D-Ribose 5-phosphate + D-Glyceraldehyde 3-phosphate + L-Glutamine <=> Pyridoxal phosphate + L-Glutamate + 3 H2O + Orthophosphate (R10089, EC 4.3.3.6). Catalysed by pyridoxal 5'-phosphate synthase pdxS subunit: pdxS (HLASA_1019), HLASA_3081; pyridoxal 5'-phosphate synthase pdxT subunit: pdxT (HLASA_1018), HLASA_3080.
4-Methyl-5-(2-phosphooxyethyl)thiazole + 4-Amino-5-hydroxymethyl-2-methylpyrimidine diphosphate => Thiamin monophosphate. 4-Amino-5-hydroxymethyl-2-methylpyrimidine diphosphate + 4-Methyl-5-(2-phosphooxyethyl)thiazole <=> Diphosphate + Thiamin monophosphate (R03223, EC 2.5.1.3). Catalysed by thiamine-phosphate pyrophosphorylase: thiE; hydroxymethylpyrimidine kinase / phosphomethylpyrimidine kinase / thiamine-phosphate diphosphorylase: thiD2.
NAD+ => NADP+. ATP + NAD+ <=> ADP + NADP+ (R00104, EC 2.7.1.23). Catalysed by NAD+ kinase: nadF (HLASA_0823), ppnK (HLASA_1919).
6-Hydroxymethyl-7,8-dihydropterin diphosphate => N-[(7,8-Dihydropterin-6-yl)methyl]-4-(beta-D-ribofuranosyl)aniline 5'-phosphate. 6-Hydroxymethyl-7,8-dihydropterin diphosphate + 4-(beta-D-Ribofuranosyl)aniline 5'-phosphate <=> N-[(7,8-Dihydropterin-6-yl)methyl]-4-(beta-D-ribofuranosyl)aniline 5'-phosphate + Diphosphate (R10339, EC 2.5.1.105). Catalysed by 7,8-dihydropterin-6-yl-methyl-4-(beta-D-ribofuranosyl)aminobenzene 5'-phosphate synthase: HLASA_0061.
Thiamine => 5-(2-Hydroxyethyl)-4-methylthiazole + 4-Amino-5-hydroxymethyl-2-methylpyrimidine. Thiamine + H2O <=> 4-Amino-5-hydroxymethyl-2-methylpyrimidine + 5-(2-Hydroxyethyl)-4-methylthiazole + H+ (R02133, EC 3.5.99.2). Catalysed by thiaminase (transcriptional activator TenA): tenA (HLASA_1543).
4-Amino-5-hydroxymethyl-2-methylpyrimidine => 4-Amino-2-methyl-5-(phosphooxymethyl)pyrimidine. ATP + 4-Amino-5-hydroxymethyl-2-methylpyrimidine <=> ADP + 4-Amino-2-methyl-5-(phosphooxymethyl)pyrimidine (R03471, EC 2.7.1.49). Catalysed by hydroxymethylpyrimidine kinase / phosphomethylpyrimidine kinase / thiamine-phosphate diphosphorylase: thiD2.
5-(2-Hydroxyethyl)-4-methylthiazole => 4-Methyl-5-(2-phosphooxyethyl)thiazole. ATP + 5-(2-Hydroxyethyl)-4-methylthiazole <=> ADP + 4-Methyl-5-(2-phosphooxyethyl)thiazole (R04448, EC 2.7.1.50). Catalysed by hydroxyethylthiazole kinase: thiM (HLASA_1489).
Enzyme N6-(dihydrolipoyl)lysine <=> Enzyme N6-(lipoyl)lysine. Enzyme N6-(dihydrolipoyl)lysine + NAD+ <=> Enzyme N6-(lipoyl)lysine + NADH + H+ (R07618, EC 1.8.1.4). Catalysed by dihydrolipoyl dehydrogenase: lpdA2 (HLASA_2067).
L-Methionine => S-Adenosyl-L-methionine. Orthophosphate + Diphosphate + S-Adenosyl-L-methionine <=> ATP + L-Methionine + H2O (R00177, EC 2.5.1.6). Catalysed by S-adenosylmethionine synthetase: metK (HLASA_1028), mat (HLASA_1573).
Nicotinate => Nicotinate D-ribonucleotide. Nicotinate D-ribonucleotide + Diphosphate + ADP + Orthophosphate <=> Nicotinate + 5-Phospho-alpha-D-ribose 1-diphosphate + ATP + H2O + H+ (R01724, EC 6.3.4.21). Catalysed by nicotinate phosphoribosyltransferase: pncB1 (HLASA_0265), pncB2 (HLASA_0311).
Cob(I)alamin => Cobamide coenzyme. ATP + Cob(I)alamin <=> Triphosphate + Cobamide coenzyme (R01492, EC 2.5.1.17). Catalysed by cob(I)alamin adenosyltransferase: HLASA_1690; cob(I)alamin adenosyltransferase: cobO.
Octanoic acid => [Lipoyl-carrier protein E2]-N6-octanoyl-L-lysine. ATP + Octanoic acid + Lipoyl-carrier protein E2 <=> [Lipoyl-carrier protein E2]-N6-octanoyl-L-lysine + AMP + Diphosphate (R12429, EC 6.3.1.20). Catalysed by lipoate---protein ligase: lplB (HLASA_1043).

The pathway described above: Biosynthesis of cofactors - Halanaeroarchaeum sulfurireducens M27-SA2
KEGG pathway hsf01240
Class: Pathway map

Modules complete in this genome
Adenine ribonucleotide biosynthesis, IMP => ADP,ATP (M00049)
De novo pyrimidine biosynthesis, glutamine (+ PRPP) => UMP (M00051)
Pyrimidine ribonucleotide biosynthesis, UMP => UDP/UTP,CDP/CTP (M00052)
C1-unit interconversion, prokaryotes (M00140)
F420 biosynthesis, archaea (M00378)
Molybdenum cofactor biosynthesis, GTP => molybdenum cofactor (M00880)
Coenzyme A biosynthesis, archaea, 2-oxoisovalerate => 4-phosphopantoate => CoA (M00914)
Pyridoxal phosphate biosynthesis, R5P + glyceraldehyde-3P + glutamine => pyridoxal-P (M00916)
Thiamine biosynthesis, archaea, AIR (+ NAD+) => TMP/TPP (M00896)
